Pathway: Nitrogen cycle - Cellvibrio sp. KY-YJ-3
KEGG pathway cek01310
Organism: Cellvibrio sp. KY-YJ-3 (Prokaryotes > Bacteria > other Gammaproteobacteria > Cellvibrio)
Projected from a reference pathway through KEGG orthologs, so not all of it need apply to this organism.
Class: Pathway map

This map is essentially the same as map00910 Nitrogen metabolism, but an emphasis here is how chemical compounds are transformed as a biogeochemical cycle and how different microorganisms are involved in specific transformation processes represented by KEGG module M numbers. They include: nitrogen fixation of converting atmospheric nitrogen to ammonia by diazotrophs, such as Rhizobium and Klebsiella, nitrification or oxidation of ammonia to nitrite and nitrate by denitrifying bacteria, such as Nitrosospira, denitrification or reduction of nitrate ultimately to molecular nitrogen by denitrifying bacteria, such as Pseudomonas, dissimilatory nitrate reduction from nitrate to ammonia by many bacteria including Enterobacteria, and annamox or anaerobic ammonium oxidation for conversion of nitrite and ammonium ion directly to molecular nitrogen by certain Planctomycetota. In the nitrogen cycle, eukaryotes are involved only in the energy-consuming assimilatory nitrate reduction. More details of organism groups responsible for each transformation step can be viewed from Taxonomy mapping.

Dissimilatory nitrate reduction, nitrate => ammonia (module M00530, complete in this genome)
1. Nitrate => Nitrite. Nitrite + Acceptor + H2O <=> Nitrate + Reduced acceptor (R00798, EC 1.7.99.-). Catalysed by nitrate reductase (cytochrome): napA (D0B88_08640); nitrate reductase (cytochrome), electron transfer subunit: D0B88_08635. Alternatively: 2 Ferrocytochrome + Nitrate <=> 2 Ferricytochrome + Nitrite + H2O (R03071, EC 1.9.6.1). Catalysed by nitrate reductase (cytochrome): napA.
2. Nitrite => Ammonia. Ammonia + 3 NAD+ + 2 H2O <=> Nitrite + 3 NADH + 3 H+ (R00787, EC 1.7.1.15). Catalysed by nitrite reductase (NADH) large subunit: D0B88_05620; nitrite reductase (NADH) small subunit: nirD (D0B88_05625).

Modules complete in this genome
Dissimilatory nitrate reduction, nitrate => ammonia (M00530)
